The Consensus Genome-Scale Metabolic Model of Yeast (hongzhonglu/digital_cell_course): Inositol phosphate metabolism
Organism: Saccharomyces cerevisiae S288C
98 reactions and 10 genes.

reaction | equation | compartment | EC | gene rule | PMID
myo-inositol-1-phosphate synthase | D-glucose 6-phosphate → 1D-myo-inositol 1-phosphate | cytoplasm | 5.5.1.4 | INO1 [YJL153C] | -
myo-inositol 1-phosphatase | 1D-myo-inositol 1-phosphate + H2O → myo-inositol + phosphate | cytoplasm | 3.1.3.25 | INM2 [YDR287W] or INM1 [YHR046C] | 10844654
PI synthase (1-16:0, 2-16:1), ER membrane | CDP-diacylglycerol (1-16:0, 2-16:1) + myo-inositol → 2 H+ + CMP + 1-phosphatidyl-1D-myo-inositol (1-16:0, 2-16:1) | endoplasmic reticulum membrane | 2.7.8.11 | PIS1 [YPR113W] | 22345606
PI synthase (1-16:1, 2-16:1), ER membrane | CDP-diacylglycerol (1-16:1, 2-16:1) + myo-inositol → 2 H+ + CMP + 1-phosphatidyl-1D-myo-inositol (1-16:1, 2-16:1) | endoplasmic reticulum membrane | 2.7.8.11 | PIS1 [YPR113W] | 22345606
PI synthase (1-18:0, 2-16:1), ER membrane | CDP-diacylglycerol (1-18:0, 2-16:1) + myo-inositol → 2 H+ + CMP + 1-phosphatidyl-1D-myo-inositol (1-18:0, 2-16:1) | endoplasmic reticulum membrane | 2.7.8.11 | PIS1 [YPR113W] | 22345606
PI synthase (1-18:1, 2-16:1), ER membrane | CDP-diacylglycerol (1-18:1, 2-16:1) + myo-inositol → 2 H+ + CMP + 1-phosphatidyl-1D-myo-inositol (1-18:1, 2-16:1) | endoplasmic reticulum membrane | 2.7.8.11 | PIS1 [YPR113W] | 22345606
PI synthase (1-16:0, 2-18:1), ER membrane | CDP-diacylglycerol (1-16:0, 2-18:1) + myo-inositol → 2 H+ + CMP + 1-phosphatidyl-1D-myo-inositol (1-16:0, 2-18:1) | endoplasmic reticulum membrane | 2.7.8.11 | PIS1 [YPR113W] | 22345606
PI synthase (1-16:1, 2-18:1), ER membrane | CDP-diacylglycerol (1-16:1, 2-18:1) + myo-inositol → 2 H+ + CMP + 1-phosphatidyl-1D-myo-inositol (1-16:1, 2-18:1) | endoplasmic reticulum membrane | 2.7.8.11 | PIS1 [YPR113W] | 22345606
PI synthase (1-18:0, 2-18:1), ER membrane | CDP-diacylglycerol (1-18:0, 2-18:1) + myo-inositol → 2 H+ + CMP + 1-phosphatidyl-1D-myo-inositol (1-18:0, 2-18:1) | endoplasmic reticulum membrane | 2.7.8.11 | PIS1 [YPR113W] | 22345606
PI synthase (1-18:1, 2-18:1), ER membrane | CDP-diacylglycerol (1-18:1, 2-18:1) + myo-inositol → 2 H+ + CMP + 1-phosphatidyl-1D-myo-inositol (1-18:1, 2-18:1) | endoplasmic reticulum membrane | 2.7.8.11 | PIS1 [YPR113W] | 22345606
phosphatidylinositol 4-kinase (1-16:0, 2-16:1), nucleus | ATP + H+ + 1-phosphatidyl-1D-myo-inositol (1-16:0, 2-16:1) → ADP + 1-phosphatidyl-1D-myo-inositol 4-phosphate (1-16:0, 2-16:1) | nucleus | 2.7.1.67 | PIK1 [YNL267W] | 22345606
PI 4-P 5-kinase (1-16:0, 2-16:1), nucleus | ATP + H+ + 1-phosphatidyl-1D-myo-inositol 4-phosphate (1-16:0, 2-16:1) → ADP + 1-phosphatidyl-1D-myo-inositol 4,5-bisphosphate (1-16:0, 2-16:1) | nucleus | 2.7.1.68 | MSS4 [YDR208W] | 22345606
phosphatidylinositol 4-kinase (1-16:1, 2-16:1), nucleus | ATP + H+ + 1-phosphatidyl-1D-myo-inositol (1-16:1, 2-16:1) → ADP + 1-phosphatidyl-1D-myo-inositol 4-phosphate (1-16:1, 2-16:1) | nucleus | 2.7.1.67 | PIK1 [YNL267W] | 22345606
PI 4-P 5-kinase (1-16:1, 2-16:1), nucleus | ATP + H+ + 1-phosphatidyl-1D-myo-inositol 4-phosphate (1-16:1, 2-16:1) → ADP + 1-phosphatidyl-1D-myo-inositol 4,5-bisphosphate (1-16:1, 2-16:1) | nucleus | 2.7.1.68 | MSS4 [YDR208W] | 22345606
phosphatidylinositol 4-kinase (1-18:0, 2-16:1), nucleus | ATP + H+ + 1-phosphatidyl-1D-myo-inositol (1-18:0, 2-16:1) → ADP + 1-phosphatidyl-1D-myo-inositol 4-phosphate (1-18:0, 2-16:1) | nucleus | 2.7.1.67 | PIK1 [YNL267W] | 22345606
PI 4-P 5-kinase (1-18:0, 2-16:1), nucleus | ATP + H+ + 1-phosphatidyl-1D-myo-inositol 4-phosphate (1-18:0, 2-16:1) → ADP + 1-phosphatidyl-1D-myo-inositol 4,5-bisphosphate (1-18:0, 2-16:1) | nucleus | 2.7.1.68 | MSS4 [YDR208W] | 22345606
phosphatidylinositol 4-kinase (1-18:1, 2-16:1), nucleus | ATP + H+ + 1-phosphatidyl-1D-myo-inositol (1-18:1, 2-16:1) → ADP + 1-phosphatidyl-1D-myo-inositol 4-phosphate (1-18:1, 2-16:1) | nucleus | 2.7.1.67 | PIK1 [YNL267W] | 22345606
PI 4-P 5-kinase (1-18:1, 2-16:1), nucleus | ATP + H+ + 1-phosphatidyl-1D-myo-inositol 4-phosphate (1-18:1, 2-16:1) → ADP + 1-phosphatidyl-1D-myo-inositol 4,5-bisphosphate (1-18:1, 2-16:1) | nucleus | 2.7.1.68 | MSS4 [YDR208W] | 22345606
phosphatidylinositol 4-kinase (1-16:0, 2-18:1), nucleus | ATP + H+ + 1-phosphatidyl-1D-myo-inositol (1-16:0, 2-18:1) → ADP + 1-phosphatidyl-1D-myo-inositol 4-phosphate (1-16:0, 2-18:1) | nucleus | 2.7.1.67 | PIK1 [YNL267W] | 22345606
PI 4-P 5-kinase (1-16:0, 2-18:1), nucleus | ATP + H+ + 1-phosphatidyl-1D-myo-inositol 4-phosphate (1-16:0, 2-18:1) → ADP + 1-phosphatidyl-1D-myo-inositol 4,5-bisphosphate (1-16:0, 2-18:1) | nucleus | 2.7.1.68 | MSS4 [YDR208W] | 22345606
phosphatidylinositol 4-kinase (1-16:1, 2-18:1), nucleus | ATP + H+ + 1-phosphatidyl-1D-myo-inositol (1-16:1, 2-18:1) → ADP + 1-phosphatidyl-1D-myo-inositol 4-phosphate (1-16:1, 2-18:1) | nucleus | 2.7.1.67 | PIK1 [YNL267W] | 22345606
PI 4-P 5-kinase (1-16:1, 2-18:1), nucleus | ATP + H+ + 1-phosphatidyl-1D-myo-inositol 4-phosphate (1-16:1, 2-18:1) → ADP + 1-phosphatidyl-1D-myo-inositol 4,5-bisphosphate (1-16:1, 2-18:1) | nucleus | 2.7.1.68 | MSS4 [YDR208W] | 22345606
phosphatidylinositol 4-kinase (1-18:0, 2-18:1), nucleus | ATP + H+ + 1-phosphatidyl-1D-myo-inositol (1-18:0, 2-18:1) → ADP + 1-phosphatidyl-1D-myo-inositol 4-phosphate (1-18:0, 2-18:1) | nucleus | 2.7.1.67 | PIK1 [YNL267W] | 22345606
PI 4-P 5-kinase (1-18:0, 2-18:1), nucleus | ATP + H+ + 1-phosphatidyl-1D-myo-inositol 4-phosphate (1-18:0, 2-18:1) → ADP + 1-phosphatidyl-1D-myo-inositol 4,5-bisphosphate (1-18:0, 2-18:1) | nucleus | 2.7.1.68 | MSS4 [YDR208W] | 22345606
phosphatidylinositol 4-kinase (1-18:1, 2-18:1), nucleus | ATP + H+ + 1-phosphatidyl-1D-myo-inositol (1-18:1, 2-18:1) → ADP + 1-phosphatidyl-1D-myo-inositol 4-phosphate (1-18:1, 2-18:1) | nucleus | 2.7.1.67 | PIK1 [YNL267W] | 22345606
PI 4-P 5-kinase (1-18:1, 2-18:1), nucleus | ATP + H+ + 1-phosphatidyl-1D-myo-inositol 4-phosphate (1-18:1, 2-18:1) → ADP + 1-phosphatidyl-1D-myo-inositol 4,5-bisphosphate (1-18:1, 2-18:1) | nucleus | 2.7.1.68 | MSS4 [YDR208W] | 22345606
PI 3,5-P2 phosphatase (1-16:0, 2-16:1), cell envelope | H2O + 1-phosphatidyl-1D-myo-inositol 3,5-bisphosphate (1-16:0, 2-16:1) → 2 H+ + 1-phosphatidyl-1D-myo-inositol 3-phosphate (1-16:0, 2-16:1) + phosphate | cell envelope | 3.1.3.-, 3.1.3.36 | INP52 [YNL106C] or INP53 [YOR109W] | 22345606
PI 3-P phosphatase (1-16:0, 2-16:1), cell envelope | H2O + 1-phosphatidyl-1D-myo-inositol 3-phosphate (1-16:0, 2-16:1) → 2 H+ + 1-phosphatidyl-1D-myo-inositol (1-16:0, 2-16:1) + phosphate | cell envelope | 3.1.3.-, 3.1.3.36 | INP52 [YNL106C] or INP53 [YOR109W] | 22345606
PI 3,5-P2 phosphatase (1-16:1, 2-16:1), cell envelope | H2O + 1-phosphatidyl-1D-myo-inositol 3,5-bisphosphate (1-16:1, 2-16:1) → 2 H+ + phosphate + 1-phosphatidyl-1D-myo-inositol 3-phosphate (1-16:1, 2-16:1) | cell envelope | 3.1.3.-, 3.1.3.36 | INP52 [YNL106C] or INP53 [YOR109W] | 22345606
PI 3-P phosphatase (1-16:1, 2-16:1), cell envelope | H2O + 1-phosphatidyl-1D-myo-inositol 3-phosphate (1-16:1, 2-16:1) → 2 H+ + 1-phosphatidyl-1D-myo-inositol (1-16:1, 2-16:1) + phosphate | cell envelope | 3.1.3.-, 3.1.3.36 | INP52 [YNL106C] or INP53 [YOR109W] | 22345606
PI 3,5-P2 phosphatase (1-18:0, 2-16:1), cell envelope | H2O + 1-phosphatidyl-1D-myo-inositol 3,5-bisphosphate (1-18:0, 2-16:1) → 2 H+ + phosphate + 1-phosphatidyl-1D-myo-inositol 3-phosphate (1-18:0, 2-16:1) | cell envelope | 3.1.3.-, 3.1.3.36 | INP52 [YNL106C] or INP53 [YOR109W] | 22345606
PI 3-P phosphatase (1-18:0, 2-16:1), cell envelope | H2O + 1-phosphatidyl-1D-myo-inositol 3-phosphate (1-18:0, 2-16:1) → 2 H+ + 1-phosphatidyl-1D-myo-inositol (1-18:0, 2-16:1) + phosphate | cell envelope | 3.1.3.-, 3.1.3.36 | INP52 [YNL106C] or INP53 [YOR109W] | 22345606
PI 3,5-P2 phosphatase (1-18:1, 2-16:1), cell envelope | H2O + 1-phosphatidyl-1D-myo-inositol 3,5-bisphosphate (1-18:1, 2-16:1) → 2 H+ + phosphate + 1-phosphatidyl-1D-myo-inositol 3-phosphate (1-18:1, 2-16:1) | cell envelope | 3.1.3.-, 3.1.3.36 | INP52 [YNL106C] or INP53 [YOR109W] | 22345606
PI 3-P phosphatase (1-18:1, 2-16:1), cell envelope | H2O + 1-phosphatidyl-1D-myo-inositol 3-phosphate (1-18:1, 2-16:1) → 2 H+ + 1-phosphatidyl-1D-myo-inositol (1-18:1, 2-16:1) + phosphate | cell envelope | 3.1.3.-, 3.1.3.36 | INP52 [YNL106C] or INP53 [YOR109W] | 22345606
PI 3,5-P2 phosphatase (1-16:0, 2-18:1), cell envelope | H2O + 1-phosphatidyl-1D-myo-inositol 3,5-bisphosphate (1-16:0, 2-18:1) → 2 H+ + phosphate + 1-phosphatidyl-1D-myo-inositol 3-phosphate (1-16:0, 2-18:1) | cell envelope | 3.1.3.-, 3.1.3.36 | INP52 [YNL106C] or INP53 [YOR109W] | 22345606
PI 3-P phosphatase (1-16:0, 2-18:1), cell envelope | H2O + 1-phosphatidyl-1D-myo-inositol 3-phosphate (1-16:0, 2-18:1) → 2 H+ + 1-phosphatidyl-1D-myo-inositol (1-16:0, 2-18:1) + phosphate | cell envelope | 3.1.3.-, 3.1.3.36 | INP52 [YNL106C] or INP53 [YOR109W] | 22345606
PI 3,5-P2 phosphatase (1-16:1, 2-18:1), cell envelope | H2O + 1-phosphatidyl-1D-myo-inositol 3,5-bisphosphate (1-16:1, 2-18:1) → 2 H+ + phosphate + 1-phosphatidyl-1D-myo-inositol 3-phosphate (1-16:1, 2-18:1) | cell envelope | 3.1.3.-, 3.1.3.36 | INP52 [YNL106C] or INP53 [YOR109W] | 22345606
PI 3-P phosphatase (1-16:1, 2-18:1), cell envelope | H2O + 1-phosphatidyl-1D-myo-inositol 3-phosphate (1-16:1, 2-18:1) → 2 H+ + 1-phosphatidyl-1D-myo-inositol (1-16:1, 2-18:1) + phosphate | cell envelope | 3.1.3.-, 3.1.3.36 | INP52 [YNL106C] or INP53 [YOR109W] | 22345606
PI 3,5-P2 phosphatase (1-18:0, 2-18:1), cell envelope | H2O + 1-phosphatidyl-1D-myo-inositol 3,5-bisphosphate (1-18:0, 2-18:1) → 2 H+ + phosphate + 1-phosphatidyl-1D-myo-inositol 3-phosphate (1-18:0, 2-18:1) | cell envelope | 3.1.3.-, 3.1.3.36 | INP52 [YNL106C] or INP53 [YOR109W] | 22345606
PI 3-P phosphatase (1-18:0, 2-18:1), cell envelope | H2O + 1-phosphatidyl-1D-myo-inositol 3-phosphate (1-18:0, 2-18:1) → 2 H+ + 1-phosphatidyl-1D-myo-inositol (1-18:0, 2-18:1) + phosphate | cell envelope | 3.1.3.-, 3.1.3.36 | INP52 [YNL106C] or INP53 [YOR109W] | 22345606
PI 3,5-P2 phosphatase (1-18:1, 2-18:1), cell envelope | H2O + 1-phosphatidyl-1D-myo-inositol 3,5-bisphosphate (1-18:1, 2-18:1) → 2 H+ + phosphate + 1-phosphatidyl-1D-myo-inositol 3-phosphate (1-18:1, 2-18:1) | cell envelope | 3.1.3.-, 3.1.3.36 | INP52 [YNL106C] or INP53 [YOR109W] | 22345606
PI 3-P phosphatase (1-18:1, 2-18:1), cell envelope | H2O + 1-phosphatidyl-1D-myo-inositol 3-phosphate (1-18:1, 2-18:1) → 2 H+ + 1-phosphatidyl-1D-myo-inositol (1-18:1, 2-18:1) + phosphate | cell envelope | 3.1.3.-, 3.1.3.36 | INP52 [YNL106C] or INP53 [YOR109W] | 22345606
PI 3,5-P2 phosphatase (1-16:0, 2-16:1), cytoplasm | H2O + 1-phosphatidyl-1D-myo-inositol 3,5-bisphosphate (1-16:0, 2-16:1) → 2 H+ + phosphate + 1-phosphatidyl-1D-myo-inositol 3-phosphate (1-16:0, 2-16:1) | cytoplasm | 3.1.3.-, 3.1.3.36 | INP52 [YNL106C] or INP53 [YOR109W] | 22345606
PI 3-P phosphatase (1-16:0, 2-16:1), cytoplasm | H2O + 1-phosphatidyl-1D-myo-inositol 3-phosphate (1-16:0, 2-16:1) → 2 H+ + phosphate + 1-phosphatidyl-1D-myo-inositol (1-16:0, 2-16:1) | cytoplasm | 3.1.3.-, 3.1.3.36, 3.1.3.64 | YMR1 [YJR110W] or INP52 [YNL106C] or INP53 [YOR109W] | 22345606
PI 3,5-P2 phosphatase (1-16:1, 2-16:1), cytoplasm | H2O + 1-phosphatidyl-1D-myo-inositol 3,5-bisphosphate (1-16:1, 2-16:1) → 2 H+ + phosphate + 1-phosphatidyl-1D-myo-inositol 3-phosphate (1-16:1, 2-16:1) | cytoplasm | 3.1.3.-, 3.1.3.36 | INP52 [YNL106C] or INP53 [YOR109W] | 22345606
PI 3-P phosphatase (1-16:1, 2-16:1), cytoplasm | H2O + 1-phosphatidyl-1D-myo-inositol 3-phosphate (1-16:1, 2-16:1) → 2 H+ + phosphate + 1-phosphatidyl-1D-myo-inositol (1-16:1, 2-16:1) | cytoplasm | 3.1.3.-, 3.1.3.36, 3.1.3.64 | YMR1 [YJR110W] or INP52 [YNL106C] or INP53 [YOR109W] | 22345606
PI 3,5-P2 phosphatase (1-18:0, 2-16:1), cytoplasm | H2O + 1-phosphatidyl-1D-myo-inositol 3,5-bisphosphate (1-18:0, 2-16:1) → 2 H+ + phosphate + 1-phosphatidyl-1D-myo-inositol 3-phosphate (1-18:0, 2-16:1) | cytoplasm | 3.1.3.-, 3.1.3.36 | INP52 [YNL106C] or INP53 [YOR109W] | 22345606
PI 3-P phosphatase (1-18:0, 2-16:1), cytoplasm | H2O + 1-phosphatidyl-1D-myo-inositol 3-phosphate (1-18:0, 2-16:1) → 2 H+ + phosphate + 1-phosphatidyl-1D-myo-inositol (1-18:0, 2-16:1) | cytoplasm | 3.1.3.-, 3.1.3.36, 3.1.3.64 | YMR1 [YJR110W] or INP52 [YNL106C] or INP53 [YOR109W] | 22345606
PI 3,5-P2 phosphatase (1-18:1, 2-16:1), cytoplasm | H2O + 1-phosphatidyl-1D-myo-inositol 3,5-bisphosphate (1-18:1, 2-16:1) → 2 H+ + phosphate + 1-phosphatidyl-1D-myo-inositol 3-phosphate (1-18:1, 2-16:1) | cytoplasm | 3.1.3.-, 3.1.3.36 | INP52 [YNL106C] or INP53 [YOR109W] | 22345606
PI 3-P phosphatase (1-18:1, 2-16:1), cytoplasm | H2O + 1-phosphatidyl-1D-myo-inositol 3-phosphate (1-18:1, 2-16:1) → 2 H+ + phosphate + 1-phosphatidyl-1D-myo-inositol (1-18:1, 2-16:1) | cytoplasm | 3.1.3.-, 3.1.3.36, 3.1.3.64 | YMR1 [YJR110W] or INP52 [YNL106C] or INP53 [YOR109W] | 22345606
PI 3,5-P2 phosphatase (1-16:0, 2-18:1), cytoplasm | H2O + 1-phosphatidyl-1D-myo-inositol 3,5-bisphosphate (1-16:0, 2-18:1) → 2 H+ + phosphate + 1-phosphatidyl-1D-myo-inositol 3-phosphate (1-16:0, 2-18:1) | cytoplasm | 3.1.3.-, 3.1.3.36 | INP52 [YNL106C] or INP53 [YOR109W] | 22345606
PI 3-P phosphatase (1-16:0, 2-18:1), cytoplasm | H2O + 1-phosphatidyl-1D-myo-inositol 3-phosphate (1-16:0, 2-18:1) → 2 H+ + phosphate + 1-phosphatidyl-1D-myo-inositol (1-16:0, 2-18:1) | cytoplasm | 3.1.3.-, 3.1.3.36, 3.1.3.64 | YMR1 [YJR110W] or INP52 [YNL106C] or INP53 [YOR109W] | 22345606
PI 3,5-P2 phosphatase (1-16:1, 2-18:1), cytoplasm | H2O + 1-phosphatidyl-1D-myo-inositol 3,5-bisphosphate (1-16:1, 2-18:1) → 2 H+ + phosphate + 1-phosphatidyl-1D-myo-inositol 3-phosphate (1-16:1, 2-18:1) | cytoplasm | 3.1.3.-, 3.1.3.36 | INP52 [YNL106C] or INP53 [YOR109W] | 22345606
PI 3-P phosphatase (1-16:1, 2-18:1), cytoplasm | H2O + 1-phosphatidyl-1D-myo-inositol 3-phosphate (1-16:1, 2-18:1) → 2 H+ + phosphate + 1-phosphatidyl-1D-myo-inositol (1-16:1, 2-18:1) | cytoplasm | 3.1.3.-, 3.1.3.36, 3.1.3.64 | YMR1 [YJR110W] or INP52 [YNL106C] or INP53 [YOR109W] | 22345606
PI 3,5-P2 phosphatase (1-18:0, 2-18:1), cytoplasm | H2O + 1-phosphatidyl-1D-myo-inositol 3,5-bisphosphate (1-18:0, 2-18:1) → 2 H+ + phosphate + 1-phosphatidyl-1D-myo-inositol 3-phosphate (1-18:0, 2-18:1) | cytoplasm | 3.1.3.-, 3.1.3.36 | INP52 [YNL106C] or INP53 [YOR109W] | 22345606
PI 3-P phosphatase (1-18:0, 2-18:1), cytoplasm | H2O + 1-phosphatidyl-1D-myo-inositol 3-phosphate (1-18:0, 2-18:1) → 2 H+ + phosphate + 1-phosphatidyl-1D-myo-inositol (1-18:0, 2-18:1) | cytoplasm | 3.1.3.-, 3.1.3.36, 3.1.3.64 | YMR1 [YJR110W] or INP52 [YNL106C] or INP53 [YOR109W] | 22345606
PI 3,5-P2 phosphatase (1-18:1, 2-18:1), cytoplasm | H2O + 1-phosphatidyl-1D-myo-inositol 3,5-bisphosphate (1-18:1, 2-18:1) → 2 H+ + phosphate + 1-phosphatidyl-1D-myo-inositol 3-phosphate (1-18:1, 2-18:1) | cytoplasm | 3.1.3.-, 3.1.3.36 | INP52 [YNL106C] or INP53 [YOR109W] | 22345606
PI 3-P phosphatase (1-18:1, 2-18:1), cytoplasm | H2O + 1-phosphatidyl-1D-myo-inositol 3-phosphate (1-18:1, 2-18:1) → 2 H+ + phosphate + 1-phosphatidyl-1D-myo-inositol (1-18:1, 2-18:1) | cytoplasm | 3.1.3.-, 3.1.3.36, 3.1.3.64 | YMR1 [YJR110W] or INP52 [YNL106C] or INP53 [YOR109W] | 22345606
PI 4,5-P2 phosphatase (1-16:0, 2-16:1), cytoplasm | H2O + 1-phosphatidyl-1D-myo-inositol 4,5-bisphosphate (1-16:0, 2-16:1) → 2 H+ + phosphate + 1-phosphatidyl-1D-myo-inositol 4-phosphate (1-16:0, 2-16:1) | cytoplasm | 3.1.3.-, 3.1.3.36 | INP51 [YIL002C] or INP52 [YNL106C] or INP53 [YOR109W] | 22345606
PI 4-P phosphatase (1-16:0, 2-16:1), cytoplasm | H2O + 1-phosphatidyl-1D-myo-inositol 4-phosphate (1-16:0, 2-16:1) → 2 H+ + phosphate + 1-phosphatidyl-1D-myo-inositol (1-16:0, 2-16:1) | cytoplasm | 3.1.3.-, 3.1.3.36 | INP52 [YNL106C] or INP53 [YOR109W] | 22345606
PI 4,5-P2 phosphatase (1-16:1, 2-16:1), cytoplasm | H2O + 1-phosphatidyl-1D-myo-inositol 4,5-bisphosphate (1-16:1, 2-16:1) → 2 H+ + phosphate + 1-phosphatidyl-1D-myo-inositol 4-phosphate (1-16:1, 2-16:1) | cytoplasm | 3.1.3.-, 3.1.3.36 | INP51 [YIL002C] or INP52 [YNL106C] or INP53 [YOR109W] | 22345606
PI 4-P phosphatase (1-16:1, 2-16:1), cytoplasm | H2O + 1-phosphatidyl-1D-myo-inositol 4-phosphate (1-16:1, 2-16:1) → 2 H+ + phosphate + 1-phosphatidyl-1D-myo-inositol (1-16:1, 2-16:1) | cytoplasm | 3.1.3.-, 3.1.3.36 | INP52 [YNL106C] or INP53 [YOR109W] | 22345606
PI 4,5-P2 phosphatase (1-18:0, 2-16:1), cytoplasm | H2O + 1-phosphatidyl-1D-myo-inositol 4,5-bisphosphate (1-18:0, 2-16:1) → 2 H+ + phosphate + 1-phosphatidyl-1D-myo-inositol 4-phosphate (1-18:0, 2-16:1) | cytoplasm | 3.1.3.-, 3.1.3.36 | INP51 [YIL002C] or INP52 [YNL106C] or INP53 [YOR109W] | 22345606
PI 4-P phosphatase (1-18:0, 2-16:1), cytoplasm | H2O + 1-phosphatidyl-1D-myo-inositol 4-phosphate (1-18:0, 2-16:1) → 2 H+ + phosphate + 1-phosphatidyl-1D-myo-inositol (1-18:0, 2-16:1) | cytoplasm | 3.1.3.-, 3.1.3.36 | INP52 [YNL106C] or INP53 [YOR109W] | 22345606
PI 4,5-P2 phosphatase (1-18:1, 2-16:1), cytoplasm | H2O + 1-phosphatidyl-1D-myo-inositol 4,5-bisphosphate (1-18:1, 2-16:1) → 2 H+ + phosphate + 1-phosphatidyl-1D-myo-inositol 4-phosphate (1-18:1, 2-16:1) | cytoplasm | 3.1.3.-, 3.1.3.36 | INP51 [YIL002C] or INP52 [YNL106C] or INP53 [YOR109W] | 22345606
PI 4-P phosphatase (1-18:1, 2-16:1), cytoplasm | H2O + 1-phosphatidyl-1D-myo-inositol 4-phosphate (1-18:1, 2-16:1) → 2 H+ + phosphate + 1-phosphatidyl-1D-myo-inositol (1-18:1, 2-16:1) | cytoplasm | 3.1.3.-, 3.1.3.36 | INP52 [YNL106C] or INP53 [YOR109W] | 22345606
PI 4,5-P2 phosphatase (1-16:0, 2-18:1), cytoplasm | H2O + 1-phosphatidyl-1D-myo-inositol 4,5-bisphosphate (1-16:0, 2-18:1) → 2 H+ + phosphate + 1-phosphatidyl-1D-myo-inositol 4-phosphate (1-16:0, 2-18:1) | cytoplasm | 3.1.3.-, 3.1.3.36 | INP51 [YIL002C] or INP52 [YNL106C] or INP53 [YOR109W] | 22345606
PI 4-P phosphatase (1-16:0, 2-18:1), cytoplasm | H2O + 1-phosphatidyl-1D-myo-inositol 4-phosphate (1-16:0, 2-18:1) → 2 H+ + phosphate + 1-phosphatidyl-1D-myo-inositol (1-16:0, 2-18:1) | cytoplasm | 3.1.3.-, 3.1.3.36 | INP52 [YNL106C] or INP53 [YOR109W] | 22345606
PI 4,5-P2 phosphatase (1-16:1, 2-18:1), cytoplasm | H2O + 1-phosphatidyl-1D-myo-inositol 4,5-bisphosphate (1-16:1, 2-18:1) → 2 H+ + phosphate + 1-phosphatidyl-1D-myo-inositol 4-phosphate (1-16:1, 2-18:1) | cytoplasm | 3.1.3.-, 3.1.3.36 | INP51 [YIL002C] or INP52 [YNL106C] or INP53 [YOR109W] | 22345606
PI 4-P phosphatase (1-16:1, 2-18:1), cytoplasm | H2O + 1-phosphatidyl-1D-myo-inositol 4-phosphate (1-16:1, 2-18:1) → 2 H+ + phosphate + 1-phosphatidyl-1D-myo-inositol (1-16:1, 2-18:1) | cytoplasm | 3.1.3.-, 3.1.3.36 | INP52 [YNL106C] or INP53 [YOR109W] | 22345606
PI 4,5-P2 phosphatase (1-18:0, 2-18:1), cytoplasm | H2O + 1-phosphatidyl-1D-myo-inositol 4,5-bisphosphate (1-18:0, 2-18:1) → 2 H+ + phosphate + 1-phosphatidyl-1D-myo-inositol 4-phosphate (1-18:0, 2-18:1) | cytoplasm | 3.1.3.-, 3.1.3.36 | INP51 [YIL002C] or INP52 [YNL106C] or INP53 [YOR109W] | 22345606
PI 4-P phosphatase (1-18:0, 2-18:1), cytoplasm | H2O + 1-phosphatidyl-1D-myo-inositol 4-phosphate (1-18:0, 2-18:1) → 2 H+ + phosphate + 1-phosphatidyl-1D-myo-inositol (1-18:0, 2-18:1) | cytoplasm | 3.1.3.-, 3.1.3.36 | INP52 [YNL106C] or INP53 [YOR109W] | 22345606
PI 4,5-P2 phosphatase (1-18:1, 2-18:1), cytoplasm | H2O + 1-phosphatidyl-1D-myo-inositol 4,5-bisphosphate (1-18:1, 2-18:1) → 2 H+ + phosphate + 1-phosphatidyl-1D-myo-inositol 4-phosphate (1-18:1, 2-18:1) | cytoplasm | 3.1.3.-, 3.1.3.36 | INP51 [YIL002C] or INP52 [YNL106C] or INP53 [YOR109W] | 22345606
PI 4-P phosphatase (1-18:1, 2-18:1), cytoplasm | H2O + 1-phosphatidyl-1D-myo-inositol 4-phosphate (1-18:1, 2-18:1) → 2 H+ + phosphate + 1-phosphatidyl-1D-myo-inositol (1-18:1, 2-18:1) | cytoplasm | 3.1.3.-, 3.1.3.36 | INP52 [YNL106C] or INP53 [YOR109W] | 22345606
PI 4-P 5-kinase (1-16:0, 2-16:1), cell envelope | H+ + ATP + 1-phosphatidyl-1D-myo-inositol 4-phosphate (1-16:0, 2-16:1) → ADP + 1-phosphatidyl-1D-myo-inositol 4,5-bisphosphate (1-16:0, 2-16:1) | cell envelope | 2.7.1.68 | MSS4 [YDR208W] | 22345606
PI 4,5-P2 phosphatase (1-16:0, 2-16:1), cell envelope | 1-phosphatidyl-1D-myo-inositol 4,5-bisphosphate (1-16:0, 2-16:1) + H2O → 2 H+ + 1-phosphatidyl-1D-myo-inositol 4-phosphate (1-16:0, 2-16:1) + phosphate | cell envelope | 3.1.3.-, 3.1.3.36 | INP51 [YIL002C] or INP52 [YNL106C] or INP53 [YOR109W] | 22345606
PI 4-P phosphatase (1-16:0, 2-16:1), cell envelope | 1-phosphatidyl-1D-myo-inositol 4-phosphate (1-16:0, 2-16:1) + H2O → 2 H+ + 1-phosphatidyl-1D-myo-inositol (1-16:0, 2-16:1) + phosphate | cell envelope | 3.1.3.-, 3.1.3.36 | INP52 [YNL106C] or INP53 [YOR109W] | 22345606
PI 4-P 5-kinase (1-16:1, 2-16:1), cell envelope | H+ + ATP + 1-phosphatidyl-1D-myo-inositol 4-phosphate (1-16:1, 2-16:1) → ADP + 1-phosphatidyl-1D-myo-inositol 4,5-bisphosphate (1-16:1, 2-16:1) | cell envelope | 2.7.1.68 | MSS4 [YDR208W] | 22345606
PI 4,5-P2 phosphatase (1-16:1, 2-16:1), cell envelope | 1-phosphatidyl-1D-myo-inositol 4,5-bisphosphate (1-16:1, 2-16:1) + H2O → 2 H+ + 1-phosphatidyl-1D-myo-inositol 4-phosphate (1-16:1, 2-16:1) + phosphate | cell envelope | 3.1.3.-, 3.1.3.36 | INP51 [YIL002C] or INP52 [YNL106C] or INP53 [YOR109W] | 22345606
PI 4-P phosphatase (1-16:1, 2-16:1), cell envelope | 1-phosphatidyl-1D-myo-inositol 4-phosphate (1-16:1, 2-16:1) + H2O → 2 H+ + 1-phosphatidyl-1D-myo-inositol (1-16:1, 2-16:1) + phosphate | cell envelope | 3.1.3.-, 3.1.3.36 | INP52 [YNL106C] or INP53 [YOR109W] | 22345606
PI 4-P 5-kinase (1-18:0, 2-16:1), cell envelope | H+ + ATP + 1-phosphatidyl-1D-myo-inositol 4-phosphate (1-18:0, 2-16:1) → ADP + 1-phosphatidyl-1D-myo-inositol 4,5-bisphosphate (1-18:0, 2-16:1) | cell envelope | 2.7.1.68 | MSS4 [YDR208W] | 22345606
PI 4,5-P2 phosphatase (1-18:0, 2-16:1), cell envelope | 1-phosphatidyl-1D-myo-inositol 4,5-bisphosphate (1-18:0, 2-16:1) + H2O → 2 H+ + 1-phosphatidyl-1D-myo-inositol 4-phosphate (1-18:0, 2-16:1) + phosphate | cell envelope | 3.1.3.-, 3.1.3.36 | INP51 [YIL002C] or INP52 [YNL106C] or INP53 [YOR109W] | 22345606
PI 4-P phosphatase (1-18:0, 2-16:1), cell envelope | 1-phosphatidyl-1D-myo-inositol 4-phosphate (1-18:0, 2-16:1) + H2O → 2 H+ + 1-phosphatidyl-1D-myo-inositol (1-18:0, 2-16:1) + phosphate | cell envelope | 3.1.3.-, 3.1.3.36 | INP52 [YNL106C] or INP53 [YOR109W] | 22345606
PI 4-P 5-kinase (1-18:1, 2-16:1), cell envelope | H+ + ATP + 1-phosphatidyl-1D-myo-inositol 4-phosphate (1-18:1, 2-16:1) → ADP + 1-phosphatidyl-1D-myo-inositol 4,5-bisphosphate (1-18:1, 2-16:1) | cell envelope | 2.7.1.68 | MSS4 [YDR208W] | 22345606
PI 4,5-P2 phosphatase (1-18:1, 2-16:1), cell envelope | 1-phosphatidyl-1D-myo-inositol 4,5-bisphosphate (1-18:1, 2-16:1) + H2O → 2 H+ + 1-phosphatidyl-1D-myo-inositol 4-phosphate (1-18:1, 2-16:1) + phosphate | cell envelope | 3.1.3.-, 3.1.3.36 | INP51 [YIL002C] or INP52 [YNL106C] or INP53 [YOR109W] | 22345606
PI 4-P phosphatase (1-18:1, 2-16:1), cell envelope | 1-phosphatidyl-1D-myo-inositol 4-phosphate (1-18:1, 2-16:1) + H2O → 2 H+ + 1-phosphatidyl-1D-myo-inositol (1-18:1, 2-16:1) + phosphate | cell envelope | 3.1.3.-, 3.1.3.36 | INP52 [YNL106C] or INP53 [YOR109W] | 22345606
PI 4-P 5-kinase (1-16:0, 2-18:1), cell envelope | H+ + ATP + 1-phosphatidyl-1D-myo-inositol 4-phosphate (1-16:0, 2-18:1) → ADP + 1-phosphatidyl-1D-myo-inositol 4,5-bisphosphate (1-16:0, 2-18:1) | cell envelope | 2.7.1.68 | MSS4 [YDR208W] | 22345606
PI 4,5-P2 phosphatase (1-16:0, 2-18:1), cell envelope | 1-phosphatidyl-1D-myo-inositol 4,5-bisphosphate (1-16:0, 2-18:1) + H2O → 2 H+ + 1-phosphatidyl-1D-myo-inositol 4-phosphate (1-16:0, 2-18:1) + phosphate | cell envelope | 3.1.3.-, 3.1.3.36 | INP51 [YIL002C] or INP52 [YNL106C] or INP53 [YOR109W] | 22345606
PI 4-P phosphatase (1-16:0, 2-18:1), cell envelope | 1-phosphatidyl-1D-myo-inositol 4-phosphate (1-16:0, 2-18:1) + H2O → 2 H+ + 1-phosphatidyl-1D-myo-inositol (1-16:0, 2-18:1) + phosphate | cell envelope | 3.1.3.-, 3.1.3.36 | INP52 [YNL106C] or INP53 [YOR109W] | 22345606
PI 4-P 5-kinase (1-16:1, 2-18:1), cell envelope | H+ + ATP + 1-phosphatidyl-1D-myo-inositol 4-phosphate (1-16:1, 2-18:1) → ADP + 1-phosphatidyl-1D-myo-inositol 4,5-bisphosphate (1-16:1, 2-18:1) | cell envelope | 2.7.1.68 | MSS4 [YDR208W] | 22345606
PI 4,5-P2 phosphatase (1-16:1, 2-18:1), cell envelope | 1-phosphatidyl-1D-myo-inositol 4,5-bisphosphate (1-16:1, 2-18:1) + H2O → 2 H+ + 1-phosphatidyl-1D-myo-inositol 4-phosphate (1-16:1, 2-18:1) + phosphate | cell envelope | 3.1.3.-, 3.1.3.36 | INP51 [YIL002C] or INP52 [YNL106C] or INP53 [YOR109W] | 22345606
PI 4-P phosphatase (1-16:1, 2-18:1), cell envelope | 1-phosphatidyl-1D-myo-inositol 4-phosphate (1-16:1, 2-18:1) + H2O → 2 H+ + 1-phosphatidyl-1D-myo-inositol (1-16:1, 2-18:1) + phosphate | cell envelope | 3.1.3.-, 3.1.3.36 | INP52 [YNL106C] or INP53 [YOR109W] | 22345606
PI 4-P 5-kinase (1-18:0, 2-18:1), cell envelope | H+ + ATP + 1-phosphatidyl-1D-myo-inositol 4-phosphate (1-18:0, 2-18:1) → ADP + 1-phosphatidyl-1D-myo-inositol 4,5-bisphosphate (1-18:0, 2-18:1) | cell envelope | 2.7.1.68 | MSS4 [YDR208W] | 22345606
PI 4,5-P2 phosphatase (1-18:0, 2-18:1), cell envelope | 1-phosphatidyl-1D-myo-inositol 4,5-bisphosphate (1-18:0, 2-18:1) + H2O → 2 H+ + 1-phosphatidyl-1D-myo-inositol 4-phosphate (1-18:0, 2-18:1) + phosphate | cell envelope | 3.1.3.-, 3.1.3.36 | INP51 [YIL002C] or INP52 [YNL106C] or INP53 [YOR109W] | 22345606
PI 4-P phosphatase (1-18:0, 2-18:1), cell envelope | 1-phosphatidyl-1D-myo-inositol 4-phosphate (1-18:0, 2-18:1) + H2O → 2 H+ + 1-phosphatidyl-1D-myo-inositol (1-18:0, 2-18:1) + phosphate | cell envelope | 3.1.3.-, 3.1.3.36 | INP52 [YNL106C] or INP53 [YOR109W] | 22345606
PI 4-P 5-kinase (1-18:1, 2-18:1), cell envelope | H+ + ATP + 1-phosphatidyl-1D-myo-inositol 4-phosphate (1-18:1, 2-18:1) → ADP + 1-phosphatidyl-1D-myo-inositol 4,5-bisphosphate (1-18:1, 2-18:1) | cell envelope | 2.7.1.68 | MSS4 [YDR208W] | 22345606
PI 4,5-P2 phosphatase (1-18:1, 2-18:1), cell envelope | 1-phosphatidyl-1D-myo-inositol 4,5-bisphosphate (1-18:1, 2-18:1) + H2O → 2 H+ + 1-phosphatidyl-1D-myo-inositol 4-phosphate (1-18:1, 2-18:1) + phosphate | cell envelope | 3.1.3.-, 3.1.3.36 | INP51 [YIL002C] or INP52 [YNL106C] or INP53 [YOR109W] | 22345606
PI 4-P phosphatase (1-18:1, 2-18:1), cell envelope | 1-phosphatidyl-1D-myo-inositol 4-phosphate (1-18:1, 2-18:1) + H2O → 2 H+ + 1-phosphatidyl-1D-myo-inositol (1-18:1, 2-18:1) + phosphate | cell envelope | 3.1.3.-, 3.1.3.36 | INP52 [YNL106C] or INP53 [YOR109W] | 22345606

Genes: INM2, INM1, INO1, PIS1, PIK1, MSS4, INP52, INP53, YMR1, INP51